One subsystem of v4.1.2 (Halion1/dFBA-Y.lipo), a genome-scale metabolic model of Yarrowia lipolytica: 4 reactions and 4 genes.

- H2O + L-glutamate + NAD => 2-oxoglutarate + ammonium + H+ + NADH in the cytoplasm. glutamate dehydrogenase (NAD) (EC 1.4.1.2), encoded by YALI0E09603g. PMID 14554197. Reaction included due to orthology and bidirectional BLAST with S. cerevisiae gene, added by getModelFromHomology
- 2-oxoglutarate + ammonium + H+ + NADPH => H2O + L-glutamate + NADP(+) in the cytoplasm. glutamate dehydrogenase (NADP) (EC 1.4.1.4), encoded by YALI0F17820g. Reaction included due to orthology and bidirectional BLAST with S. cerevisiae gene, added by getModelFromHomology
- ammonium + ATP + L-glutamate => ADP + H+ + L-glutamine + phosphate in the cytoplasm. glutamine synthetase (EC 6.3.1.2), encoded by YALI0F00506g. PMID 9611819. Reaction included due to bidirectional BLAST with S. cerevisiae gene, added by getModelFromHomology
- 2-oxoglutarate + H+ + L-glutamine + NADH => 2 L-glutamate + NAD in the cytoplasm. glutamate synthase (NADH2) (EC 1.4.1.14), encoded by YALI0B19998g. PMID 9657994. Reaction included due to orthology and bidirectional BLAST with S. cerevisiae gene, added by getModelFromHomology

Genes: YALI0E09603g, YALI0F17820g, YALI0B19998g, YALI0F00506g

Subsystem: Nitrogen metabolism